Model Exported from COBRA Toolbox (emilpaulitz/PCM): galactolipid synthesis, eukaryotic pathway
Organism: an organism or community that the file does not name
16 reactions and 3 genes.

- UDP-alpha-D-galactose [chloroplast] + [GL0201] DG(18:2(9Z,12Z)/18:2(9Z,12Z)) [chloroplastMembrane] + 0.446751 prot_standard [chloroplast] -> Uridine diphosphate [chloroplast] + H+, proton [chloroplast] + [GL0501] MGDG(18:2(9Z,12Z)/18:2(9Z,12Z)) [chloroplastMembrane]. monogalactosyldiacylglycerol synthase (EC 2.4.1.46), no gene assigned.
- O2, oxygen [chloroplast] + 2 H+, proton [chloroplast] + 2 Reduced ferredoxin [chloroplast] + [GL0501] MGDG(18:1(9Z)/18:2(9Z,12Z)) [chloroplastMembrane] + 91.6688 prot_G01115 [chloroplast] -> 2 H2O, water [chloroplast] + 2 Oxidized ferredoxin [chloroplast] + [GL0501] MGDG(18:2(9Z,12Z)/18:2(9Z,12Z)) [chloroplastMembrane]. omega-6 fatty acid desaturase, chloroplastic (EC 1.14.19.23), encoded by ATTaz_0_4G38050.
- UDP-alpha-D-galactose [chloroplast] + [GL0501] MGDG(18:2(9Z,12Z)/18:2(9Z,12Z)) [chloroplastMembrane] + 0.446751 prot_standard [chloroplast] -> Uridine diphosphate [chloroplast] + H+, proton [chloroplast] + [GL0501] DGDG(18:2(9Z,12Z)/18:2(9Z,12Z)) [chloroplastMembrane]. digalactosyldiacylglycerol synthase (EC 2.4.1.241), no gene assigned.
- O2, oxygen [chloroplast] + 2 H+, proton [chloroplast] + 2 Reduced ferredoxin [chloroplast] + [GL0501] DGDG(18:1(9Z)_18:2(9Z,12Z)) [chloroplastMembrane] + 91.6688 prot_G01115 [chloroplast] -> 2 H2O, water [chloroplast] + 2 Oxidized ferredoxin [chloroplast] + [GL0501] DGDG(18:2(9Z,12Z)/18:2(9Z,12Z)) [chloroplastMembrane]. omega-6 fatty acid desaturase, chloroplastic (EC 1.14.19.23), encoded by ATTaz_0_4G38050.
- O2, oxygen [chloroplast] + 2 H+, proton [chloroplast] + 2 Reduced ferredoxin [chloroplast] + [GL0501] DGDG(18:2(9Z,12Z)/18:2(9Z,12Z)) [chloroplastMembrane] + 70.4592 prot_G00730 [chloroplast] -> 2 H2O, water [chloroplast] + 2 Oxidized ferredoxin [chloroplast] + [GL0501] DGDG(18:2(9Z,12Z)_18:3(9Z,12Z,15Z)) [chloroplastMembrane]. sn-2 acyl-lipid omega-3 desaturase, chloroplastic (EC 1.14.19.35), encoded by ATTaz_0_3G20180.
- O2, oxygen [chloroplast] + 2 H+, proton [chloroplast] + 2 Reduced ferredoxin [chloroplast] + [GL0501] DGDG(18:2(9Z,12Z)_18:3(9Z,12Z,15Z)) [chloroplastMembrane] + 70.4592 prot_G00730 [chloroplast] -> 2 H2O, water [chloroplast] + 2 Oxidized ferredoxin [chloroplast] + [GL0501] DGDG(18:3(9Z,12Z,15Z)/18:3(9Z,12Z,15Z)) [chloroplastMembrane]. sn-2 acyl-lipid omega-3 desaturase, chloroplastic (EC 1.14.19.35), encoded by ATTaz_0_3G20180.
- O2, oxygen [chloroplast] + 2 H+, proton [chloroplast] + 2 Reduced ferredoxin [chloroplast] + [GL0501] DGDG(18:2(9Z,12Z)_18:3(9Z,12Z,15Z)) [chloroplastMembrane] + 69.0866 prot_G01523 [chloroplast] -> 2 H2O, water [chloroplast] + 2 Oxidized ferredoxin [chloroplast] + [GL0501] DGDG(18:3(9Z,12Z,15Z)/18:3(9Z,12Z,15Z)) [chloroplastMembrane]. sn-2 acyl-lipid omega-3 desaturase, chloroplastic (EC 1.14.19.35), encoded by ATTaz_0_5G14410.
- O2, oxygen [chloroplast] + 2 H+, proton [chloroplast] + 2 Reduced ferredoxin [chloroplast] + [GL0501] DGDG(18:2(9Z,12Z)/18:2(9Z,12Z)) [chloroplastMembrane] + 69.0866 prot_G01523 [chloroplast] -> 2 H2O, water [chloroplast] + 2 Oxidized ferredoxin [chloroplast] + [GL0501] DGDG(18:2(9Z,12Z)_18:3(9Z,12Z,15Z)) [chloroplastMembrane]. sn-2 acyl-lipid omega-3 desaturase, chloroplastic (EC 1.14.19.35), encoded by ATTaz_0_5G14410.
- O2, oxygen [chloroplast] + 2 H+, proton [chloroplast] + 2 Reduced ferredoxin [chloroplast] + [GL0501] MGDG(16:0/18:2(9Z,12Z)), eukaryotic [chloroplastMembrane] + 70.4592 prot_G00730 [chloroplast] -> 2 H2O, water [chloroplast] + 2 Oxidized ferredoxin [chloroplast] + [GL0501] MGDG(16:0/18:3(9Z,12Z,15Z)), eukaryotic [chloroplastMembrane]. sn-2 acyl-lipid omega-3 desaturase, chloroplastic (EC 1.14.19.35), encoded by ATTaz_0_3G20180.
- O2, oxygen [chloroplast] + 2 H+, proton [chloroplast] + 2 Reduced ferredoxin [chloroplast] + [GL0501] MGDG(16:0/18:2(9Z,12Z)), eukaryotic [chloroplastMembrane] + 69.0866 prot_G01523 [chloroplast] -> 2 H2O, water [chloroplast] + 2 Oxidized ferredoxin [chloroplast] + [GL0501] MGDG(16:0/18:3(9Z,12Z,15Z)), eukaryotic [chloroplastMembrane]. sn-2 acyl-lipid omega-3 desaturase, chloroplastic (EC 1.14.19.35), encoded by ATTaz_0_5G14410.
- O2, oxygen [chloroplast] + 2 H+, proton [chloroplast] + 2 Reduced ferredoxin [chloroplast] + [GL0501] MGDG(18:2(9Z,12Z)/18:2(9Z,12Z)) [chloroplastMembrane] + 70.4592 prot_G00730 [chloroplast] -> 2 H2O, water [chloroplast] + 2 Oxidized ferredoxin [chloroplast] + [GL0501] MGDG(18:2(9Z,12Z)_18:3(9Z,12Z,15Z)) [chloroplastMembrane]. sn-2 acyl-lipid omega-3 desaturase, chloroplastic (EC 1.14.19.35), encoded by ATTaz_0_3G20180.
- O2, oxygen [chloroplast] + 2 H+, proton [chloroplast] + 2 Reduced ferredoxin [chloroplast] + [GL0501] MGDG(18:2(9Z,12Z)_18:3(9Z,12Z,15Z)) [chloroplastMembrane] + 70.4592 prot_G00730 [chloroplast] -> 2 H2O, water [chloroplast] + 2 Oxidized ferredoxin [chloroplast] + [GL0501] MGDG(18:3(9Z,12Z,15Z)/18:3(9Z,12Z,15Z)) [chloroplastMembrane]. sn-2 acyl-lipid omega-3 desaturase, chloroplastic (EC 1.14.19.35), encoded by ATTaz_0_3G20180.
- O2, oxygen [chloroplast] + 2 H+, proton [chloroplast] + 2 Reduced ferredoxin [chloroplast] + [GL0501] MGDG(18:2(9Z,12Z)_18:3(9Z,12Z,15Z)) [chloroplastMembrane] + 69.0866 prot_G01523 [chloroplast] -> 2 H2O, water [chloroplast] + 2 Oxidized ferredoxin [chloroplast] + [GL0501] MGDG(18:3(9Z,12Z,15Z)/18:3(9Z,12Z,15Z)) [chloroplastMembrane]. sn-2 acyl-lipid omega-3 desaturase, chloroplastic (EC 1.14.19.35), encoded by ATTaz_0_5G14410.
- O2, oxygen [chloroplast] + 2 H+, proton [chloroplast] + 2 Reduced ferredoxin [chloroplast] + [GL0501] MGDG(18:2(9Z,12Z)/18:2(9Z,12Z)) [chloroplastMembrane] + 69.0866 prot_G01523 [chloroplast] -> 2 H2O, water [chloroplast] + 2 Oxidized ferredoxin [chloroplast] + [GL0501] MGDG(18:2(9Z,12Z)_18:3(9Z,12Z,15Z)) [chloroplastMembrane]. sn-2 acyl-lipid omega-3 desaturase, chloroplastic (EC 1.14.19.35), encoded by ATTaz_0_5G14410.
- O2, oxygen [chloroplast] + 2 H+, proton [chloroplast] + 2 Reduced ferredoxin [chloroplast] + [GL0501] DGDG(16:0/18:2(9Z,12Z)), eukaryotic [chloroplastMembrane] + 70.4592 prot_G00730 [chloroplast] -> 2 H2O, water [chloroplast] + 2 Oxidized ferredoxin [chloroplast] + [GL0501] DGDG(16:0/18:3(9Z,12Z,15Z)), eukaryotic [chloroplastMembrane]. sn-2 acyl-lipid omega-3 desaturase, chloroplastic (EC 1.14.19.35), encoded by ATTaz_0_3G20180.
- O2, oxygen [chloroplast] + 2 H+, proton [chloroplast] + 2 Reduced ferredoxin [chloroplast] + [GL0501] DGDG(16:0/18:2(9Z,12Z)), eukaryotic [chloroplastMembrane] + 69.0866 prot_G01523 [chloroplast] -> 2 H2O, water [chloroplast] + 2 Oxidized ferredoxin [chloroplast] + [GL0501] DGDG(16:0/18:3(9Z,12Z,15Z)), eukaryotic [chloroplastMembrane]. sn-2 acyl-lipid omega-3 desaturase, chloroplastic (EC 1.14.19.35), encoded by ATTaz_0_5G14410.